Cardiolipin Biosynthesis CL(i-14:0/16:0/i-16:0/i-18:0) (SMP0235809, PW237554)

Organism: Homo sapiens
Category: Metabolite Pathway / Metabolic

Summary:
Cardiolipin (CL) is an important component of the inner mitochondrial membrane where it constitutes about 20% of the total lipid composition. It is essential for the optimal function of numerous enzymes that are involved in mitochondrial energy metabolism (Wikipedia). Cardiolipin biosynthesis occurs mainly in the mitochondria, but there also exists an alternative synthesis route for CDP-diacylglycerol that takes place in the endoplasmic reticulum. This second route may supplement this pathway. All membrane-localized enzymes are coloured dark green in the image. First, dihydroxyacetone phosphate (or glycerone phosphate) from glycolysis is used by the cytosolic enzyme glycerol-3-phosphate dehydrogenase [NAD(+)] to synthesize sn-glycerol 3-phosphate. Second, the mitochondrial outer membrane enzyme glycerol-3-phosphate acyltransferase esterifies an acyl-group to the sn-1 position of sn-glycerol 3-phosphate to form 1-acyl-sn-glycerol 3-phosphate (lysophosphatidic acid or LPA). Third, the enzyme 1-acyl-sn-glycerol-3-phosphate acyltransferase converts LPA into phosphatidic acid (PA or 1,2-diacyl-sn-glycerol 3-phosphate) by esterifying an acyl-group to the sn-2 position of the glycerol backbone. PA is then transferred to the inner mitochondrial membrane to continue cardiolipin synthesis. Fourth, magnesium-dependent phosphatidate cytidylyltransferase catalyzes the conversion of PA into CDP-diacylglycerol. Fifth, CDP-diacylglycerol--glycerol-3-phosphate 3-phosphatidyltransferase synthesizes phosphatidylglycerophosphate (PGP). Sixth, phosphatidylglycerophosphatase and protein-tyrosine phosphatase dephosphorylates PGP to form phosphatidylglycerol (PG). Last, cardiolipin synthase catalyzes the synthesis of cardiolipin by transferring a phosphatidyl group from a second CDP-diacylglycerol to PG. It requires a divalent metal cation cofactor.

Proteins:
Glycerol-3-phosphate dehydrogenase [NAD(+)], cytoplasmic (GPD1, P21695); 1-Acyl-sn-glycerol-3-phosphate acyltransferase epsilon (AGPAT5, Q9NUQ2); Phosphatidate cytidylyltransferase 2 (CDS2, O95674); CDP-diacylglycerol--glycerol-3-phosphate 3-phosphatidyltransferase, mitochondrial (PGS1, Q32NB8); Phosphatidylglycerophosphatase and protein-tyrosine phosphatase 1 (PTPMT1, Q8WUK0); Cardiolipin synthase (CRLS1, Q9UJA2); Glycerol-3-phosphate acyltransferase

Genes in the diagram:
GPAM

Metabolites:
CDP-DG(i-16:0/i-18:0); Coenzyme A; Cytidine monophosphate; Cytidine triphosphate; Dihydroxyacetone phosphate; Glycerol 3-phosphate; Hydrogen Ion; Isotetradecanoyl-CoA; LysoPA(i-14:0/0:0); NAD; NADH; PG(16:0/16:0); Phosphate; Pyrophosphate; Water

Reactions among these elements:
1. Dihydroxyacetone phosphate + NADH => Glycerol 3-phosphate + NAD; catalysed by Glycerol-3-phosphate dehydrogenase [NAD(+)], cytoplasmic (GPD1)
2. Isotetradecanoyl-CoA + Glycerol 3-phosphate => Coenzyme A + LysoPA(i-14:0/0:0); catalysed by Glycerol-3-phosphate acyltransferase (GPAM)

References:
PMID 16678169, PMID 21173190, PMID 22409430, PMID 18238778, PMID 16460752, PMID 24549054, PMID 7772607, PMID 14702039, PMID 17974005